blankName (saracardoso/Metabolic_Models): Ascorbate and aldarate metabolism
Organism: Homo sapiens
11 reactions and 8 genes.

reaction | equation | compartment | EC | gene rule | PMID
MAR06393 | hydroxide + monodehydroascorbate → dehydroascorbic acid + H2O | cytosol | - | - | 11160563
MAR06394 | ascorbate + lipoic acid ⇌ dehydroascorbic acid + dihydrolipoate | cytosol | 1.8.5.- | - | 11160563
MAR06396 | dehydroascorbic acid + H+ + NADPH → ascorbate + NADP+ | cytosol | - | GLRX2 or GLRX | -
MAR08619 | ascorbate + 2 H+ + 2 O2- → dehydroascorbic acid + 2 H2O2 | cytosol | - | - | -
MAR08620 | dehydroascorbic acid + 2 GSH → ascorbate + GSSG | cytosol | - | - | -
MAR08621 | dehydroascorbic acid + H2O → 2,3-diketo-L-gulonate | cytosol | - | - | -
MAR08624 | 2,3-diketo-L-gulonate + H2O2 → 2 H+ + oxalate + threonate | cytosol | - | - | -
MAR08345 | D-glucurono-6,3-lactone + H2O ⇌ glucuronate + H+ | endoplasmic reticulum | - | - | -
MAR08346 | H2O + L-gulono-1,4-lactone ⇌ H+ + L-gulonate | endoplasmic reticulum | - | RGN | -
MAR08348 | D-glucurono-6,3-lactone + H+ + NADPH ⇌ L-gulono-1,4-lactone + NADP+ | cytosol | - | - | -
MAR08349 | D-glucurono-6,3-lactone + 2 H2O + NAD+ → D-glucarate + 3 H+ + NADH | cytosol | 1.2.1.3 | ALDH3A2 or ALDH2 or ALDH1B1 or ALDH9A1 or ALDH7A1 | -

Genes: GLRX2, GLRX, RGN, ALDH3A2, ALDH2, ALDH1B1, ALDH9A1, ALDH7A1